Transport, Inner Membrane in Croceicoccus naphthovorans
Subsystem of KBase model GCF_001028705.1, a genome-scale metabolic model of Croceicoccus naphthovorans. It holds 8 reactions and 9 genes.
The model file names no subsystems; reactions are grouped by the subsystem or pathway that their identifiers have in BiGG, VMH, KEGG or MetaCyc, so a group may be only a fragment of its pathway.

1. Cob(1)alamin transport via ABC system, EC 3.6.3.33
   H2O [cytosol] + ATP [cytosol] + Cbl [extracellular space] -> ADP [cytosol] + Phosphate [cytosol] + H+ [cytosol] + Cbl [cytosol]
   Genes: AB433_RS05935 and AB433_RS05925 and AB433_RS08315

2. ATP phosphohydrolase (glycerol-3-phosphate-importing), EC 3.6.3.20, 7.6.2.j
   H2O [cytosol] + ATP [cytosol] + Glycerol-3-phosphate [extracellular space] -> ADP [cytosol] + Phosphate [cytosol] + H+ [cytosol] + Glycerol-3-phosphate [cytosol]
   Genes: AB433_RS01215

3. Na+/glutamate symport
   L-Glutamate [extracellular space] + Na+ [extracellular space] <-> L-Glutamate [cytosol] + Na+ [cytosol]
   Genes: AB433_RS01900

4. ATP phosphohydrolase (disaccharide-importing), EC 3.6.3.18
   H2O [cytosol] + ATP [cytosol] + Amylotriose [extracellular space] -> ADP [cytosol] + Phosphate [cytosol] + H+ [cytosol] + Amylotriose [cytosol]
   Genes: AB433_RS01230 and AB433_RS01220 and AB433_RS01225

5. D-galactose transport in via proton symport
   H+ [extracellular space] + Galactose [extracellular space] <-> H+ [cytosol] + Galactose [cytosol]
   Genes: AB433_RS11040

6. Maltose-ABC transport, EC 3.6.3.18, 3.6.3.19, 3.A.1.1.-
   H2O [cytosol] + ATP [cytosol] + Maltose [extracellular space] -> ADP [cytosol] + Phosphate [cytosol] + H+ [cytosol] + Maltose [cytosol]
   Genes: AB433_RS01230 and AB433_RS01220 and AB433_RS01225

7. maltohexaose transport via ABC system
   H2O [cytosol] + ATP [cytosol] + Maltohexaose [extracellular space] -> ADP [cytosol] + Phosphate [cytosol] + H+ [cytosol] + Maltohexaose [cytosol]
   Genes: AB433_RS01225 or AB433_RS01220 or AB433_RS01230

8. manganese transport in via proton symport, EC 2.A.55.-.-
   Mn2+ [extracellular space] + H+ [extracellular space] -> Mn2+ [cytosol] + H+ [cytosol]

Genes: AB433_RS05935, AB433_RS05925, AB433_RS08315, AB433_RS01215, AB433_RS01900, AB433_RS01230, AB433_RS01220, AB433_RS01225, AB433_RS11040